EMBL GEMs Prevotella amnii DSM 23384 JCM 14753: Central Metabolism
Organism: Prevotella amnii DSM 23384 JCM 14753
4 reactions and 5 genes.
The model file names no subsystems; reactions are grouped by the subsystem or pathway that their identifiers have in BiGG, VMH, KEGG or MetaCyc, so a group may be only a fragment of its pathway.

1. Fumarate reductase / succinate dehydrogenase (irreversible) (periplasmic, membrane potential dissipating)
   Menaquinone 8 [cytosol] + Succinate [cytosol] + 2 H+ [periplasm] => Fumarate [cytosol] + 2 H+ [cytosol] + Menaquinol 8 [cytosol]
   Genes: WP_019036309.1 and WP_019036310.1 and WP_024992664.1

2. Isobutyryl-CoA mutase, EC 5.4.99.13
   Butanoyl-CoA <=> Isobutyryl-CoA  (cytosol)

3. Inositol 2-dehydrogenase, EC 1.1.1.18
   Myo-Inositol + Nicotinamide adenine dinucleotide => H+ + Nicotinamide adenine dinucleotide - reduced + 2-Inosose  (cytosol)
   Genes: WP_008449948.1

4. Pyruvate,phosphate dikinase., EC 2.7.9.1
   ATP + Phosphate + Pyruvate => AMP + H+ + Phosphoenolpyruvate + Diphosphate  (cytosol)
   Genes: WP_019035624.1